One subsystem of model_Cauris2020 (icakin/Candidas), a genome-scale metabolic model of an organism or community that the file does not name: 23 reactions and 35 genes.

1. D-Fructose 1-phosphate <=> Glycerone phosphate + D-Glyceraldehyde, EC 4.1.2.13
   C01094_D-Fructose 1-phosphate <=> C00111_Glycerone phosphate + C00577_D-Glyceraldehyde  (cytoplasmic)
   Genes: XP_085451810.1

2. beta-D-Fructose 1,6-bisphosphate <=> Glycerone phosphate + D-Glyceraldehyde 3-phosphate, EC 4.1.2.13
   C05378_beta-D-Fructose 1,6-bisphosphate <=> C00111_Glycerone phosphate + C00118_D-Glyceraldehyde 3-phosphate  (cytoplasmic)
   Genes: XP_085451810.1

3. D-Glyceraldehyde 3-phosphate <=> Glycerone phosphate, EC 2.4.1.205
   C00118_D-Glyceraldehyde 3-phosphate <=> C00111_Glycerone phosphate  (cytoplasmic)
   Genes: XP_085454201.1

4. ATP + D-Glyceraldehyde <=> ADP + D-Glyceraldehyde 3-phosphate, EC 2.7.1.28
   C00002_ATP + C00577_D-Glyceraldehyde <=> C00008_ADP + C00118_D-Glyceraldehyde 3-phosphate  (cytoplasmic)
   Genes: XP_085452684.1

5. ATP + D-Fructose <=> ADP + beta-D-Fructose 6-phosphate, EC 2.7.1.1, 2.7.1.4
   C00002_ATP + C00095_D-Fructose <=> C00008_ADP + C05345_beta-D-Fructose 6-phosphate  (cytoplasmic)
   Genes: XP_085450664.1 or XP_085451797.1 or XP_085455502.1

6. ATP + D-Mannose <=> ADP + D-Mannose 6-phosphate, EC 2.7.1.1, 2.7.1.7
   C00002_ATP + C00159_D-Mannose <=> C00008_ADP + C00275_D-Mannose 6-phosphate  (cytoplasmic)
   Genes: XP_085450664.1 or XP_085451797.1 or XP_085455502.1

7. D-Mannose 6-phosphate <=> D-Mannose 1-phosphate, EC 5.4.2.8
   C00275_D-Mannose 6-phosphate <=> C00636_D-Mannose 1-phosphate  (cytoplasmic)
   Genes: XP_085454311.1

8. GTP + D-Mannose 1-phosphate <=> Diphosphate + GDP-mannose, EC 2.7.7.13
   C00636_D-Mannose 1-phosphate + C00044_GTP <=> C00096_GDP-mannose + C00013_Diphosphate  (cytoplasmic)
   Genes: XP_085451733.1

9. GDP-mannose + Mannan(n) <=> GDP + Mannan(n+1)
   C00096_GDP-mannose <=> C00464_Mannan + C00035_GDP  (cytoplasmic)

10. D-Mannose 6-phosphate <=> beta-D-Fructose 6-phosphate, EC 5.3.1.8
   C00275_D-Mannose 6-phosphate <=> C05345_beta-D-Fructose 6-phosphate  (cytoplasmic)
   Genes: XP_085450493.1

11. beta-D-Fructose 2,6-bisphosphate + H2O <=> beta-D-Fructose 6-phosphate + Orthophosphate, EC 3.1.3.46
   C00665_beta-D-Fructose 2,6-bisphosphate + C00001 <=> C05345_beta-D-Fructose 6-phosphate + C00009_Orthophosphate  (cytoplasmic)
   Genes: XP_085450454.1 or XP_085450809.1 or XP_085452195.1 or XP_085454014.1 or XP_085455657.1 or XP_085455684.1 or XP_085455705.1

12. ATP + beta-D-Fructose 6-phosphate => ADP + beta-D-Fructose 1,6-bisphosphate, EC 2.7.1.11
   C00002_ATP + C05345_beta-D-Fructose 6-phosphate => C05378_beta-D-Fructose 1,6-bisphosphate + C00008_ADP  (cytoplasmic)
   Genes: XP_085450877.1 or XP_085451508.1

13. beta-D-Fructose 1,6-bisphosphate + H2O => beta-D-Fructose 6-phosphate + Orthophosphate, EC 3.1.3.11
   C05378_beta-D-Fructose 1,6-bisphosphate + C00001 => C05345_beta-D-Fructose 6-phosphate + C00009_Orthophosphate  (cytoplasmic)
   Genes: XP_085451735.1

14. ATP + beta-D-Fructose 6-phosphate => ADP + beta-D-Fructose 2,6-bisphosphate, EC 2.7.1.105
   C00002_ATP + C05345_beta-D-Fructose 6-phosphate => C00008_ADP + C00665_beta-D-Fructose 2,6-bisphosphate  (cytoplasmic)
   Genes: XP_085452690.1

15. NADP+ + Mannitol <=> NADPH + H+ + D-Fructose, EC 1.1.1.138
   C00392_Mannitol + C00006_NADP+ <=> C00005_NADPH + C00080_H+ + C00095_D-Fructose  (cytoplasmic)
   Genes: XP_085454179.1 or XP_085454552.1 or XP_085454953.1 or XP_085454977.1

16. L-Rhamnofuranose + NAD+ <=> L-Rhamnono-1,4-lactone + NADH + H+, EC 1.1.1.173
   C02431_L-Rhamnofuranose + C00003_NAD+ <=> C00004_NADH + C00080_H+ + C02991_L-Rhamnono-1,4-lactone  (cytoplasmic)
   Genes: XP_085454179.1 or XP_085454552.1 or XP_085454953.1 or XP_085454977.1

17. L-Rhamnono-1,4-lactone + H2O <=> L-Rhamnonate, EC 3.1.1.65
   C02991_L-Rhamnono-1,4-lactone + C00001 <=> C01934_L-Rhamnonate  (cytoplasmic)
   Genes: XP_085451374.1 or XP_085453337.1 or XP_085453589.1 or XP_085454713.1 or XP_085454974.1 or XP_085455599.1 or XP_085455758.1

18. L-Rhamnonate <=> 2-Dehydro-3-deoxy-L-rhamnonate + H2O, EC 1.14.14.81
   C01934_L-Rhamnonate <=> C03979_2-Dehydro-3-deoxy-L-rhamnonate + C00001  (cytoplasmic)

19. NAD+ + D-Sorbitol => NADH + H+ + D-Fructose, EC 1.1.1.14, 1.1.1.15
   C00003_NAD+ + C00794_D-Sorbitol => C00004_NADH + C00080_H+ + C00095_D-Fructose  (cytoplasmic)
   Genes: XP_085454952.1

20. 2-Phospho-D-glycerate <=> 3-Phospho-D-glycerate, EC 5.4.2.12, 5.4.2.11
   C00631_2-Phospho-D-glycerate <=> C00197_3-Phospho-D-glycerate  (cytoplasmic)
   Genes: XP_085450940.1 or XP_085455054.1

21. D-Allose 6-phosphate <=> D-Allulose 6-phosphate, EC 5.3.1.6
   C02962_D-Allose 6-phosphate <=> C18096_D-Allulose 6-phosphate  (cytoplasmic)
   Genes: XP_085453024.1

22. beta-D-Fructose 2,6-bisphosphate + H2O <=> beta-D-Fructose 6-phosphate + Orthophosphate, EC 3.1.3.46
   C00001 + C00665_beta-D-Fructose 2,6-bisphosphate <=> C05345_beta-D-Fructose 6-phosphate + C00009_Orthophosphate  (mitochondria)
   Genes: XP_085450454.1 or XP_085450809.1 or XP_085452195.1 or XP_085454014.1 or XP_085455657.1 or XP_085455684.1 or XP_085455705.1

23. ATP + beta-D-Fructose 6-phosphate => ADP + beta-D-Fructose 2,6-bisphosphate, EC 2.7.1.105
   C00002_ATP + C05345_beta-D-Fructose 6-phosphate => C00008_ADP + C00665_beta-D-Fructose 2,6-bisphosphate  (mitochondria)
   Genes: XP_085452690.1

Subsystem: Fructose and mannose metabolism